One subsystem of GCA_013009555.1 (dienerlab/2026_strain_course), a genome-scale metabolic model of an organism or community that the file does not name: 7 reactions and 2 genes.

reaction | equation | compartment | EC | gene rule | PMID
L-Aspartate:2-oxoglutarate aminotransferase | 2-Oxoglutarate + L-Aspartate ⇌ L-Glutamate + Oxaloacetate | cytosol | 2.6.1.1, 2.6.1.57, 2.6.1.27 | CP046176_1_3382 or CP046176_1_921 | -
L-Phenylalanine:2-oxoglutarate aminotransferase | 2-Oxoglutarate + L-Phenylalanine ⇌ L-Glutamate + Phenylpyruvate | cytosol | 2.6.1.1, 2.6.1.57, 2.6.1.27 | CP046176_1_3382 or CP046176_1_921 | -
L-Tyrosine:2-oxoglutarate aminotransferase | 2-Oxoglutarate + L-Tyrosine ⇌ L-Glutamate + p-hydroxyphenylpyruvate | cytosol | 2.6.1.1, 2.6.1.57, 2.6.1.27 | CP046176_1_3382 or CP046176_1_921 | -
L-Cysteine:2-oxoglutarate aminotransferase | 2-Oxoglutarate + L-Cysteine ⇌ L-Glutamate + Mercaptopyruvate | cytosol | 2.6.1.1, 2.6.1.57, 2.6.1.27 | CP046176_1_3382 or CP046176_1_921 | -
L-Cysteate:2-oxoglutarate aminotransferase | 2-Oxoglutarate + L-Cysteate ⇌ L-Glutamate + 3-Sulfopyruvate | cytosol | 2.6.1.1, 2.6.1.57, 2.6.1.27 | CP046176_1_3382 or CP046176_1_921 | -
3-Sulfino-L-alanine:2-oxoglutarate aminotransferase | 2-Oxoglutarate + 3-Sulfinoalanine ⇌ L-Glutamate + 3-Sulfinopyruvate | cytosol | 2.6.1.1, 2.6.1.57, 2.6.1.27 | CP046176_1_3382 or CP046176_1_921 | -
L-erythro-4-Hydroxyglutamate:2-oxoglutarate aminotransferase | 2-Oxoglutarate + (2S,4R)-2-amino-4-hydroxypentanedioate ⇌ L-Glutamate + (2R)-2-hydroxy-4-oxopentanedioate | cytosol | 2.6.1.1, 2.6.1.57, 2.6.1.27 | CP046176_1_3382 or CP046176_1_921 | -

Subsystem: L-aspartate biosynthesis